A KEGG organism pathway
Organism: Methyloligella sp. GL2 (Prokaryotes > Bacteria > Alphaproteobacteria > Methyloligella) (part 2 of 2)
Derived from the reference map by orthology, which does not show that the pathway is active here.

Reaction sequence 15
(6) 5-Amino-6-(1-D-ribitylamino)uracil + L-3,4-Dihydroxybutan-2-one 4-phosphate => 6,7-Dimethyl-8-(D-ribityl)lumazine. 5-Amino-6-(1-D-ribitylamino)uracil + L-3,4-Dihydroxybutan-2-one 4-phosphate <=> 6,7-Dimethyl-8-(D-ribityl)lumazine + 2 H2O + Orthophosphate (R04457, EC 2.5.1.78). Catalysed by 6,7-dimethyl-8-ribityllumazine synthase: ribH (HT051_09145), HT051_09360.
(7) 6,7-Dimethyl-8-(D-ribityl)lumazine => Riboflavin. 2 6,7-Dimethyl-8-(D-ribityl)lumazine <=> Riboflavin + 5-Amino-6-(1-D-ribitylamino)uracil (R00066, EC 2.5.1.9). Catalysed by riboflavin synthase: HT051_09155.
(8) Riboflavin => FMN. ATP + Riboflavin <=> ADP + FMN (R00549, EC 2.7.1.26). Catalysed by riboflavin kinase / FMN adenylyltransferase: HT051_13450.
(9) FMN => FAD. ATP + FMN <=> Diphosphate + FAD (R00161, EC 2.7.7.2). Catalysed by riboflavin kinase / FMN adenylyltransferase: HT051_13450.

Reaction sequence 16 (genes listed for only part of it)
(1) L-Glutamate => L-Glutamyl-tRNA(Glu). tRNA(Glu) + L-Glutamate + ATP <=> L-Glutamyl-tRNA(Glu) + Diphosphate + AMP (R05578, EC 6.1.1.17). Catalysed by glutamyl-tRNA synthetase: HT051_06845, HT051_08665.
(2) L-Glutamyl-tRNA(Glu) => (S)-4-Amino-5-oxopentanoate. Reaction R04109. No gene is listed for this step.
(3) (S)-4-Amino-5-oxopentanoate => 5-Aminolevulinate. Reaction R02272. No gene is listed for this step.
(4) 5-Aminolevulinate => Porphobilinogen. 2 5-Aminolevulinate <=> Porphobilinogen + 2 H2O (R00036, EC 4.2.1.24). Catalysed by porphobilinogen synthase: hemB (HT051_09200).
(5) Porphobilinogen => Hydroxymethylbilane. 4 Porphobilinogen + H2O <=> Hydroxymethylbilane + 4 Ammonia (R00084, EC 2.5.1.61). Catalysed by hydroxymethylbilane synthase: hemC (HT051_01165).
(6) Hydroxymethylbilane => Uroporphyrinogen III. Hydroxymethylbilane <=> Uroporphyrinogen III + H2O (R03165, EC 4.2.1.75). Catalysed by uroporphyrinogen-III synthase: HT051_01160.
(7) Uroporphyrinogen III => Coproporphyrinogen III. Uroporphyrinogen III <=> Coproporphyrinogen III + 4 CO2 (R03197, EC 4.1.1.37). Catalysed by uroporphyrinogen decarboxylase: HT051_01685.
(8) Coproporphyrinogen III => Protoporphyrinogen IX. Coproporphyrinogen III + Oxygen <=> Protoporphyrinogen IX + 2 CO2 + 2 H2O (R03220, EC 1.3.3.3). Catalysed by coproporphyrinogen III oxidase: hemF (HT051_05840).
(9) Protoporphyrinogen IX => Protoporphyrin. Protoporphyrinogen IX + 3 Acceptor <=> Protoporphyrin + 3 Reduced acceptor (R12605, EC 1.3.99.-). Catalysed by protoporphyrinogen IX oxidase: hemJ (HT051_01680).
(10) Protoporphyrin => Heme. Protoporphyrin + Fe2+ <=> Heme + 2 H+ (R00310, EC 4.98.1.1). Catalysed by protoporphyrin/coproporphyrin ferrochelatase: HT051_04370.

Reaction sequence 17 (genes listed for only part of it)
(1) GTP => 2,5-Diamino-6-(5-phospho-D-ribosylamino)pyrimidin-4(3H)-one. Reaction R00425 (ribB), as in step 1 of reaction sequence 15.
(2) 2,5-Diamino-6-(5-phospho-D-ribosylamino)pyrimidin-4(3H)-one => Dihydroneopterin phosphate. Reaction R11072. No gene is listed for this step.
(3) Dihydroneopterin phosphate => 7,8-Dihydroneopterin. Reaction R04621. No gene is listed for this step.
(4) 7,8-Dihydroneopterin => 6-(Hydroxymethyl)-7,8-dihydropterin. 7,8-Dihydroneopterin <=> Glycolaldehyde + 6-(Hydroxymethyl)-7,8-dihydropterin (R03504, EC 4.1.2.25). Catalysed by 7,8-dihydroneopterin aldolase/epimerase/oxygenase: HT051_10225.
(5) 6-(Hydroxymethyl)-7,8-dihydropterin => 6-Hydroxymethyl-7,8-dihydropterin diphosphate. ATP + 6-(Hydroxymethyl)-7,8-dihydropterin <=> AMP + 6-Hydroxymethyl-7,8-dihydropterin diphosphate (R03503, EC 2.7.6.3). Catalysed by 2-amino-4-hydroxy-6-hydroxymethyldihydropteridine diphosphokinase: folK (HT051_09275).
(6) From the product of step 4: 6-(Hydroxymethyl)-7,8-dihydropterin => Dihydropteroate. 6-(Hydroxymethyl)-7,8-dihydropterin + 4-Aminobenzoate <=> Dihydropteroate + H2O (R03066, EC 2.5.1.15). Catalysed by dihydropteroate synthase: folP (HT051_04875).
(7) From the product of step 5: 6-Hydroxymethyl-7,8-dihydropterin diphosphate => Dihydropteroate. 6-Hydroxymethyl-7,8-dihydropterin diphosphate + 4-Aminobenzoate <=> Diphosphate + Dihydropteroate (R03067, EC 2.5.1.15). Catalysed by dihydropteroate synthase: folP.
(8) Dihydropteroate => Dihydrofolate. ATP + Dihydropteroate + L-Glutamate <=> ADP + Orthophosphate + Dihydrofolate (R02237, EC 6.3.2.12, 6.3.2.17). Catalysed by dihydrofolate synthase / folylpolyglutamate synthase: HT051_00455.
(9) Dihydrofolate <=> Tetrahydrofolate. Tetrahydrofolate + NAD+ <=> Dihydrofolate + NADH + H+ (R00936, EC 1.5.1.3). Catalysed by dihydrofolate reductase: HT051_11245. Alternatively: Tetrahydrofolate + NADP+ <=> Dihydrofolate + NADPH + H+ (R00939, EC 1.5.1.3). Catalysed by dihydrofolate reductase: HT051_11245.

Reaction sequence 18
(1) L-Glutamine => Carbamoyl phosphate. 2 ATP + L-Glutamine + HCO3- + H2O <=> 2 ADP + Orthophosphate + L-Glutamate + Carbamoyl phosphate (R00575, EC 6.3.5.5). Catalysed by carbamoyl-phosphate synthase large subunit: carB (HT051_11700); carbamoyl-phosphate synthase small subunit: carA (HT051_11695).
(2) Carbamoyl phosphate => N-Carbamoyl-L-aspartate. Carbamoyl phosphate + L-Aspartate <=> Orthophosphate + N-Carbamoyl-L-aspartate (R01397, EC 2.1.3.2). Catalysed by aspartate carbamoyltransferase catalytic subunit: HT051_08170.
(3) N-Carbamoyl-L-aspartate => (S)-Dihydroorotate. (S)-Dihydroorotate + H2O <=> N-Carbamoyl-L-aspartate (R01993, EC 3.5.2.3). Catalysed by dihydroorotase: pyrC (HT051_08165), HT051_12945.
(4) (S)-Dihydroorotate => Orotate. (S)-Dihydroorotate + Quinone <=> Orotate + Hydroquinone (R01868, EC 1.3.5.2). Catalysed by dihydroorotate dehydrogenase: HT051_14170.
(5) Orotate + 5-Phospho-alpha-D-ribose 1-diphosphate => Orotidine 5'-phosphate. Orotidine 5'-phosphate + Diphosphate <=> Orotate + 5-Phospho-alpha-D-ribose 1-diphosphate (R01870, EC 2.4.2.10). Catalysed by orotate phosphoribosyltransferase: HT051_01035.
(6) Orotidine 5'-phosphate => UMP. Orotidine 5'-phosphate <=> UMP + CO2 (R00965, EC 4.1.1.23). Catalysed by orotidine-5'-phosphate decarboxylase: pyrF (HT051_01070).

Reaction sequence 19 (genes listed for only part of it)
(1) Sulfur-carrier protein => Adenylyl-[sulfur-carrier protein]. Reaction R07459. No gene is listed for this step.
(2) Adenylyl-[sulfur-carrier protein] => Thiocarboxy-[sulfur-carrier protein]. Reaction R07461. No gene is listed for this step.
(3) New starting compound: Glycine => Iminoglycine. Glycine + Oxygen <=> Iminoglycine + Hydrogen peroxide (R07463, EC 1.4.3.19). Catalysed by glycine oxidase: HT051_04310.
(4) 1-Deoxy-D-xylulose 5-phosphate + Iminoglycine + Thiocarboxy-[sulfur-carrier protein] => 2-[(2R,5Z)-2-Carboxy-4-methylthiazol-5(2H)-ylidene]ethyl phosphate. 1-Deoxy-D-xylulose 5-phosphate + Iminoglycine + Thiocarboxy-[sulfur-carrier protein] <=> 2-[(2R,5Z)-2-Carboxy-4-methylthiazol-5(2H)-ylidene]ethyl phosphate + Sulfur-carrier protein + 2 H2O (R10247, EC 2.8.1.10). Catalysed by thiazole synthase: HT051_04300.
(5) 2-[(2R,5Z)-2-Carboxy-4-methylthiazol-5(2H)-ylidene]ethyl phosphate => 2-(2-Carboxy-4-methylthiazol-5-yl)ethyl phosphate. Reaction R09977. No gene is listed for this step.
(6) New starting compound: Aminoimidazole ribotide => 4-Amino-2-methyl-5-(phosphooxymethyl)pyrimidine. Aminoimidazole ribotide + S-Adenosyl-L-methionine <=> 4-Amino-2-methyl-5-(phosphooxymethyl)pyrimidine + 5'-Deoxyadenosine + L-Methionine + Formate + CO (R03472, EC 4.1.99.17). Catalysed by phosphomethylpyrimidine synthase: thiC (HT051_05460).
(7) 4-Amino-2-methyl-5-(phosphooxymethyl)pyrimidine => 4-Amino-5-hydroxymethyl-2-methylpyrimidine diphosphate. ATP + 4-Amino-2-methyl-5-(phosphooxymethyl)pyrimidine <=> ADP + 4-Amino-5-hydroxymethyl-2-methylpyrimidine diphosphate (R04509, EC 2.7.4.7). Catalysed by hydroxymethylpyrimidine/phosphomethylpyrimidine kinase: thiD (HT051_10805).
(8) 4-Amino-5-hydroxymethyl-2-methylpyrimidine diphosphate + 2-(2-Carboxy-4-methylthiazol-5-yl)ethyl phosphate => Thiamin monophosphate. 4-Amino-5-hydroxymethyl-2-methylpyrimidine diphosphate + 2-(2-Carboxy-4-methylthiazol-5-yl)ethyl phosphate <=> Thiamin monophosphate + Diphosphate + CO2 (R10712, EC 2.5.1.3). Catalysed by thiamine-phosphate pyrophosphorylase: HT051_04295, HT051_04770.
(9) Thiamin monophosphate => Thiamin diphosphate. ATP + Thiamin monophosphate <=> ADP + Thiamin diphosphate (R00617, EC 2.7.4.16). Catalysed by thiamine-monophosphate kinase: thiL (HT051_09135).

Reaction sequence 20 (genes listed for only part of it)
(1) Chorismate <=> 4-Hydroxybenzoate. Reaction R01302. No gene is listed for this step.
(2) 4-Hydroxybenzoate + all-trans-Polyprenyl diphosphate => 4-Hydroxy-3-polyprenylbenzoate. all-trans-Polyprenyl diphosphate + 4-Hydroxybenzoate <=> 4-Hydroxy-3-polyprenylbenzoate + Diphosphate (R05000, EC 2.5.1.39). Catalysed by 4-hydroxybenzoate polyprenyltransferase: HT051_13330.
(3) 4-Hydroxy-3-polyprenylbenzoate => 2-Polyprenylphenol. Reaction R04985. No gene is listed for this step.
(4) 2-Polyprenylphenol => 2-Polyprenyl-6-hydroxyphenol. Reaction R08768. No gene is listed for this step.
(5) 2-Polyprenyl-6-hydroxyphenol => 2-Polyprenyl-6-methoxyphenol. 2-Polyprenyl-6-hydroxyphenol + S-Adenosyl-L-methionine <=> 2-Polyprenyl-6-methoxyphenol + S-Adenosyl-L-homocysteine (R08769, EC 2.1.1.222). Catalysed by 2-polyprenyl-6-hydroxyphenyl methylase / 3-demethylubiquinone-9 3-methyltransferase: ubiG (HT051_03485).
(6) 2-Polyprenyl-6-methoxyphenol => 2-Methoxy-6-all-trans-polyprenyl-1,4-benzoquinol. 2-Polyprenyl-6-methoxyphenol + Oxygen <=> 2-Methoxy-6-all-trans-polyprenyl-1,4-benzoquinol + H2O (R12658, EC 1.14.13.-). Catalysed by 2-octaprenyl-6-methoxyphenol hydroxylase: HT051_01560, HT051_09500.
(7) 2-Methoxy-6-all-trans-polyprenyl-1,4-benzoquinol => 5-Methoxy-2-methyl-3-(all-trans-polyprenyl)benzene-1,4-diol. S-Adenosyl-L-methionine + 2-Methoxy-6-all-trans-polyprenyl-1,4-benzoquinol <=> S-Adenosyl-L-homocysteine + 5-Methoxy-2-methyl-3-(all-trans-polyprenyl)benzene-1,4-diol (R09737, EC 2.1.1.201). Catalysed by demethylmenaquinone methyltransferase / 2-methoxy-6-polyprenyl-1,4-benzoquinol methylase: ubiE (HT051_15005).
(8) 5-Methoxy-2-methyl-3-(all-trans-polyprenyl)benzene-1,4-diol => 3-Demethylubiquinol. Reaction R12067. No gene is listed for this step.
(9) 3-Demethylubiquinol => Ubiquinol. S-Adenosyl-L-methionine + 3-Demethylubiquinol <=> S-Adenosyl-L-homocysteine + Ubiquinol (R12657, EC 2.1.1.64). Catalysed by 2-polyprenyl-6-hydroxyphenyl methylase / 3-demethylubiquinone-9 3-methyltransferase: ubiG.

Reaction sequence 21 (genes listed for only part of it)
(1) D-Erythrose 4-phosphate <=> 4-Phospho-D-erythronate. Reaction R01825. No gene is listed for this step.
(2) 4-Phospho-D-erythronate <=> 2-Oxo-3-hydroxy-4-phosphobutanoate. Reaction R04210. No gene is listed for this step.
(3) 2-Oxo-3-hydroxy-4-phosphobutanoate <=> O-Phospho-4-hydroxy-L-threonine. O-Phospho-4-hydroxy-L-threonine + 2-Oxoglutarate <=> 2-Oxo-3-hydroxy-4-phosphobutanoate + L-Glutamate (R05085, EC 2.6.1.52). Catalysed by phosphoserine aminotransferase: HT051_04890.
(4) O-Phospho-4-hydroxy-L-threonine => 2-Amino-3-oxo-4-phosphonooxybutyrate. O-Phospho-4-hydroxy-L-threonine + NAD+ <=> 2-Amino-3-oxo-4-phosphonooxybutyrate + NADH + H+ (R05681, EC 1.1.1.262). Catalysed by 4-hydroxythreonine-4-phosphate dehydrogenase: pdxA (HT051_08415).
(5) 2-Amino-3-oxo-4-phosphonooxybutyrate => 3-Amino-2-oxopropyl phosphate. 2-Amino-3-oxo-4-phosphonooxybutyrate <=> 3-Amino-2-oxopropyl phosphate + CO2 (R07406, EC 1.1.1.262). Catalysed by 4-hydroxythreonine-4-phosphate dehydrogenase: pdxA.
(6) 3-Amino-2-oxopropyl phosphate => Pyridoxine phosphate. 3-Amino-2-oxopropyl phosphate + 1-Deoxy-D-xylulose 5-phosphate <=> Pyridoxine phosphate + Orthophosphate + 2 H2O (R05838, EC 2.6.99.2). Catalysed by pyridoxine 5-phosphate synthase: HT051_09255.
(7) Pyridoxine phosphate => Pyridoxal phosphate. Pyridoxine phosphate + Oxygen <=> Hydrogen peroxide + Pyridoxal phosphate (R00278, EC 1.4.3.5). Catalysed by pyridoxamine 5'-phosphate oxidase: pdxH (HT051_12835).

Reaction sequence 22 (genes listed for only part of it)
(1) 5-Amino-6-(1-D-ribitylamino)uracil => 5-Amino-5-(4-hydroxybenzyl)-6-(D-ribitylimino)-5,6-dihydrouracil. Reaction R12161. No gene is listed for this step.
(2) 5-Amino-5-(4-hydroxybenzyl)-6-(D-ribitylimino)-5,6-dihydrouracil => 7,8-Didemethyl-8-hydroxy-5-deazariboflavin. Reaction R12162. No gene is listed for this step.
(3) New starting compound: (2S)-2-Phospholactate => (2S)-Lactyl-2-diphospho-5'-guanosine. (2S)-2-Phospholactate + GTP <=> (2S)-Lactyl-2-diphospho-5'-guanosine + Diphosphate (R09397, EC 2.7.7.68). Catalysed by 2-phospho-L-lactate/phosphoenolpyruvate guanylyltransferase: cofC (HT051_05465).
(4) (2S)-Lactyl-2-diphospho-5'-guanosine + 7,8-Didemethyl-8-hydroxy-5-deazariboflavin => Coenzyme F420-0. 7,8-Didemethyl-8-hydroxy-5-deazariboflavin + (2S)-Lactyl-2-diphospho-5'-guanosine <=> Coenzyme F420-0 + GMP (R09398, EC 2.7.8.28). Catalysed by LPPG:FO 2-phospho-L-lactate transferase: HT051_05400, HT051_12620.
(5) Coenzyme F420-0 => Coenzyme F420-1. Coenzyme F420-0 + GTP + L-Glutamate <=> Coenzyme F420-1 + GDP + Orthophosphate (R09399, EC 6.3.2.31). Catalysed by coenzyme F420-0:L-glutamate ligase / coenzyme F420-1:gamma-L-glutamate ligase: cofE (HT051_05470).
(6) Coenzyme F420-1 => Coenzyme F420. Coenzyme F420-1 + GTP + L-Glutamate <=> Coenzyme F420 + GDP + Orthophosphate (R09400, EC 6.3.2.34). Catalysed by coenzyme F420-0:L-glutamate ligase / coenzyme F420-1:gamma-L-glutamate ligase: cofE.

Reaction sequence 23 (genes listed for only part of it)
(1) D-Glyceraldehyde 3-phosphate => (5-Formylfuran-3-yl)methyl phosphate. (5-Formylfuran-3-yl)methyl phosphate + Orthophosphate + 2 H2O <=> 2 D-Glyceraldehyde 3-phosphate (R10935, EC 4.2.3.153). Catalysed by (5-formylfuran-3-yl)methyl phosphate synthase: HT051_10230.
(2) (5-Formylfuran-3-yl)methyl phosphate => [5-(Aminomethyl)furan-3-yl]methyl phosphate. Reaction R11038. No gene is listed for this step.
(3) [5-(Aminomethyl)furan-3-yl]methyl phosphate => [5-(Aminomethyl)furan-3-yl]methyl diphosphate. [5-(Aminomethyl)furan-3-yl]methyl phosphate + ATP <=> [5-(Aminomethyl)furan-3-yl]methyl diphosphate + ADP (R11039, EC 2.7.4.31). Catalysed by 5-(aminomethyl)-3-furanmethanol phosphate kinase: HT051_10220.
(4) New starting compound: L-Tyrosine => Tyramine. Reaction R00736. No gene is listed for this step.
(5) Tyramine => gamma-Glutamyltyramine. Reaction R10902. No gene is listed for this step.
(6) [5-(Aminomethyl)furan-3-yl]methyl diphosphate + gamma-Glutamyltyramine => (4-{4-[2-(gamma-L-Glutamylamino)ethyl]phenoxymethyl}furan-2-yl)methanamine. [5-(Aminomethyl)furan-3-yl]methyl diphosphate + gamma-Glutamyltyramine <=> (4-{4-[2-(gamma-L-Glutamylamino)ethyl]phenoxymethyl}furan-2-yl)methanamine + Diphosphate (R11040, EC 2.5.1.131). Catalysed by (4-(4-[2-(gamma-L-glutamylamino)ethyl]phenoxymethyl)furan-2-yl)methanamine synthase: HT051_10205.

Further reactions
  Demethylmenaquinol => Menaquinol. Demethylmenaquinol + S-Adenosyl-L-methionine <=> Menaquinol + S-Adenosyl-L-homocysteine (R09736, EC 2.1.1.163). Catalysed by demethylmenaquinone methyltransferase / 2-methoxy-6-polyprenyl-1,4-benzoquinol methylase: ubiE.
  Coproporphyrin III => Fe-coproporphyrin III. Fe-coproporphyrin III + 2 H+ <=> Coproporphyrin III + Fe2+ (R11329, EC 4.99.1.9). Catalysed by protoporphyrin/coproporphyrin ferrochelatase: HT051_04370.
  Glycine => 5-Aminolevulinate. Succinyl-CoA + Glycine <=> 5-Aminolevulinate + CoA + CO2 (R00830, EC 2.3.1.37). Catalysed by 5-aminolevulinate synthase: hemA (HT051_09175).
  Sirohydrochlorin => Siroheme. Siroheme + 2 H+ <=> Fe2+ + Sirohydrochlorin (R02864, EC 4.99.1.4). Catalysed by uroporphyrin-III C-methyltransferase / precorrin-2 dehydrogenase / sirohydrochlorin ferrochelatase: cobA.
  D-Glucose 1-phosphate => UDP-glucose. UTP + D-Glucose 1-phosphate <=> Diphosphate + UDP-glucose (R00289, EC 2.7.7.9). Catalysed by UTP--glucose-1-phosphate uridylyltransferase: galU (HT051_04400).
  UDP-glucose => UDP-glucuronate. UDP-glucose + H2O + 2 NAD+ <=> UDP-glucuronate + 2 NADH + 2 H+ (R00286, EC 1.1.1.22). Catalysed by UDPglucose 6-dehydrogenase: HT051_07575.
  L-Gulonate => L-Gulono-1,4-lactone. L-Gulono-1,4-lactone + H2O <=> L-Gulonate (R02933, EC 3.1.1.17). Catalysed by gluconolactonase: HT051_04050.
  3-Aminopropanal => beta-Alanine. 3-Aminopropanal + NAD+ + H2O <=> beta-Alanine + NADH + H+ (R00904, EC 1.2.1.3). Catalysed by aldehyde dehydrogenase (NAD+): HT051_05450, HT051_12295.
  8-Amino-7-(carboxyamino)nonanoate => Dethiobiotin. 8-Amino-7-(carboxyamino)nonanoate + ATP <=> Dethiobiotin + ADP + Orthophosphate (R12934, EC 6.3.3.3). Catalysed by dethiobiotin synthetase: bioD.
  Chorismate => 4-Amino-4-deoxychorismate. Chorismate + L-Glutamine <=> 4-Amino-4-deoxychorismate + L-Glutamate (R01716, EC 2.6.1.85). Catalysed by para-aminobenzoate synthetase / 4-amino-4-deoxychorismate lyase: pabB (HT051_10135).
  4-Amino-4-deoxychorismate => 4-Aminobenzoate. 4-Amino-4-deoxychorismate <=> 4-Aminobenzoate + Pyruvate (R05553, EC 4.1.3.38). Catalysed by para-aminobenzoate synthetase / 4-amino-4-deoxychorismate lyase: pabB.
  Phylloquinone => Phylloquinol. Phylloquinone + NADH + H+ <=> Phylloquinol + NAD+ (R03816, EC 1.6.5.2). Catalysed by NAD(P)H dehydrogenase (quinone): wrbA (HT051_05755); NAD(P)H dehydrogenase (quinone): HT051_00755.
  Heme => Heme O. Heme + H2O + trans,trans-Farnesyl diphosphate <=> Heme O + Diphosphate (R07411, EC 2.5.1.141). Catalysed by heme o synthase: HT051_13300.
  Heme O => Heme A. Heme O + H2O + 2 Acceptor <=> Heme A + 2 Reduced acceptor (R07412, EC 1.17.99.9). Catalysed by heme a synthase: HT051_09045.
  GTP => 7,8-Dihydroneopterin 3'-triphosphate. GTP + H2O <=> 7,8-Dihydroneopterin 3'-triphosphate + Formate (R00424, EC 3.5.4.16). Catalysed by GTP cyclohydrolase IA: folE (HT051_03990), folE (HT051_07500).
  7,8-Dihydroneopterin 3'-triphosphate => 6-Pyruvoyltetrahydropterin. 7,8-Dihydroneopterin 3'-triphosphate <=> 6-Pyruvoyltetrahydropterin + Triphosphate (R04286, EC 4.2.3.12). Catalysed by 6-pyruvoyltetrahydropterin/6-carboxytetrahydropterin synthase: HT051_08570.
  4-Methyl-5-(2-phosphooxyethyl)thiazole + 4-Amino-5-hydroxymethyl-2-methylpyrimidine diphosphate => Thiamin monophosphate. 4-Amino-5-hydroxymethyl-2-methylpyrimidine diphosphate + 4-Methyl-5-(2-phosphooxyethyl)thiazole <=> Diphosphate + Thiamin monophosphate (R03223, EC 2.5.1.3). Catalysed by thiamine-phosphate pyrophosphorylase: HT051_04295, HT051_04770.
  Menaquinone => Menaquinol. Menaquinone + H+ + NADH <=> Menaquinol + NAD+ (R02964, EC 1.6.5.2). Catalysed by NAD(P)H dehydrogenase (quinone): wrbA; NAD(P)H dehydrogenase (quinone): HT051_00755.
  NAD+ => NADP+. ATP + NAD+ <=> ADP + NADP+ (R00104, EC 2.7.1.23). Catalysed by NAD+ kinase: HT051_07545.
  Dihydrofolate <=> Folate. Dihydrofolate + NAD+ <=> Folate + NADH + H+ (R02235, EC 1.5.1.3). Catalysed by dihydrofolate reductase: HT051_11245.
  Folate => Tetrahydrofolate. Tetrahydrofolate + 2 NAD+ <=> Folate + 2 NADH + 2 H+ (R00937, EC 1.5.1.3). Catalysed by dihydrofolate reductase: HT051_11245.
  Tetrahydrofolate <=> THF-L-glutamate. ATP + Tetrahydrofolate + L-Glutamate <=> ADP + Orthophosphate + THF-L-glutamate (R00942, EC 6.3.2.17). Catalysed by dihydrofolate synthase / folylpolyglutamate synthase: HT051_00455.
  Folate => Tetrahydrofolate. Tetrahydrofolate + 2 NADP+ <=> Folate + 2 NADPH + 2 H+ (R00940, EC 1.5.1.3). Catalysed by dihydrofolate reductase: HT051_11245.
  Dihydrofolate <=> Folate. Dihydrofolate + NADP+ <=> Folate + NADPH + H+ (R02236, EC 1.5.1.3). Catalysed by dihydrofolate reductase: HT051_11245.
  UDP-glucuronate <=> UDP-D-galacturonate (R01385, EC 5.1.3.6). Catalysed by UDP-glucuronate 4-epimerase: HT051_01955.
  4-Amino-5-hydroxymethyl-2-methylpyrimidine => 4-Amino-2-methyl-5-(phosphooxymethyl)pyrimidine. ATP + 4-Amino-5-hydroxymethyl-2-methylpyrimidine <=> ADP + 4-Amino-2-methyl-5-(phosphooxymethyl)pyrimidine (R03471, EC 2.7.1.49). Catalysed by hydroxymethylpyrimidine/phosphomethylpyrimidine kinase: thiD.
  Enzyme N6-(dihydrolipoyl)lysine <=> Enzyme N6-(lipoyl)lysine. Enzyme N6-(dihydrolipoyl)lysine + NAD+ <=> Enzyme N6-(lipoyl)lysine + NADH + H+ (R07618, EC 1.8.1.4). Catalysed by dihydrolipoyl dehydrogenase: HT051_02240, lpdA (HT051_05155).
  L-Methionine => S-Adenosyl-L-methionine. Orthophosphate + Diphosphate + S-Adenosyl-L-methionine <=> ATP + L-Methionine + H2O (R00177, EC 2.5.1.6). Catalysed by S-adenosylmethionine synthetase: HT051_14885.
  Nicotinate => Nicotinate D-ribonucleotide. Nicotinate D-ribonucleotide + Diphosphate + ADP + Orthophosphate <=> Nicotinate + 5-Phospho-alpha-D-ribose 1-diphosphate + ATP + H2O + H+ (R01724, EC 6.3.4.21). Catalysed by nicotinate phosphoribosyltransferase: HT051_14615.
  Cob(I)alamin => Cobamide coenzyme. ATP + Cob(I)alamin <=> Triphosphate + Cobamide coenzyme (R01492, EC 2.5.1.17). Catalysed by cob(I)alamin adenosyltransferase: HT051_03030; cob(I)alamin adenosyltransferase: cobO.
  7,8-Dihydromethanopterin => 5,6,7,8-Tetrahydromethanopterin. 5,6,7,8-Tetrahydromethanopterin + NADP+ <=> 7,8-Dihydromethanopterin + H+ + NADPH (R03388, EC 1.5.1.47). Catalysed by dihydromethanopterin reductase: HT051_09710.
  5,6,7,8-Tetrahydromethanopterin => Tetrahydrosarcinapterin. ATP + 5,6,7,8-Tetrahydromethanopterin + L-Glutamate <=> ADP + Orthophosphate + Tetrahydrosarcinapterin (R09594, EC 6.3.2.33). Catalysed by tetrahydromethanopterin:alpha-L-glutamate ligase: HT051_10185.
  L-Cysteine => [Enzyme]-S-sulfanylcysteine. [Enzyme]-cysteine + L-Cysteine <=> [Enzyme]-S-sulfanylcysteine + L-Alanine (R07460, EC 2.8.1.7). Catalysed by cysteine desulfurase: HT051_10315.
  Reduced FMN => Dimethylbenzimidazole. Reduced FMN + Oxygen <=> Dimethylbenzimidazole + D-Erythrose 4-phosphate + H2O (R09083, EC 1.13.11.79). Catalysed by 5,6-dimethylbenzimidazole synthase: bluB (HT051_06015).
  7,8-Dihydrobiopterin => Tetrahydrobiopterin. Tetrahydrobiopterin + NADP+ <=> 7,8-Dihydrobiopterin + NADPH + H+ (R11765, EC 1.5.1.3). Catalysed by dihydrofolate reductase: HT051_11245.
  THF-polyglutamate <=> THF-polyglutamate. ATP + THF-polyglutamate(n) + L-Glutamate <=> ADP + Orthophosphate + THF-polyglutamate(n+1) (R04241, EC 6.3.2.17). Catalysed by dihydrofolate synthase / folylpolyglutamate synthase: HT051_00455.

The pathway described above: Biosynthesis of cofactors - Methyloligella sp. GL2
KEGG pathway metg01240

Modules complete in this genome
  Adenine ribonucleotide biosynthesis, IMP => ADP,ATP (M00049)
  Pyrimidine ribonucleotide biosynthesis, UMP => UDP/UTP,CDP/CTP (M00052)
  C1-unit interconversion, prokaryotes (M00140)
  NAD biosynthesis, aspartate => quinolinate => NAD (M00115)
  Glutathione biosynthesis, glutamate => glutathione (M00118)
  Pantothenate biosynthesis, valine/L-aspartate => pantothenate (M00119)
  Coenzyme A biosynthesis, pantothenate => CoA (M00120)
  Cobalamin biosynthesis, cobyrinate a,c-diamide => cobalamin (M00122)
  Biotin biosynthesis, pimeloyl-ACP/CoA => biotin (M00123)
  Pimeloyl-ACP biosynthesis, BioC-BioH pathway, malonyl-ACP => pimeloyl-ACP (M00572)
  Lipoic acid biosynthesis, plants and bacteria, octanoyl-ACP => dihydrolipoyl-E2/H (M00881)
  Molybdenum cofactor biosynthesis, GTP => molybdenum cofactor (M00880)
  Cobalamin biosynthesis, aerobic, uroporphyrinogen III => precorrin 2 => cobyrinate a,c-diamide (M00925)
